# Serine Biosynthesis and Metabolism (PW339689)

Organism: Salmonella enterica subsp. enterica serovar Dublin str. CT02021853
Category: Metabolic
Propagated by homology from PW000809

## Summary
Serine biosynthesis is a major metabolic pathway in E. coli. Its end product, serine, is not only used in protein synthesis, but also as a precursor for the biosynthesis of glycine, cysteine, tryptophan, and phospholipids. In addition, it directly or indirectly serves as a source of one-carbon units for the biosynthesis of various compounds. The biosynthesis of serine starts with 3-phosphoglyceric acid being metabolized by a NAD driven D-3-phosphoglycerate dehydrogenase / α-ketoglutarate reductase resulting in the release of a NADH, a hydrogen ion and a phosphohydroxypyruvic acid. The latter compound then interacts with an L-glutamic acid through a 3-phosphoserine aminotransferase / phosphohydroxythreonine aminotransferase resulting in oxoglutaric acid and DL-D-phosphoserine. The DL-D-phosphoserine can also be imported into the cytoplasm through a phosphonate ABC transporter. The DL-D-phosphoserine is dephosphorylated by interacting with a water molecule through a phosphoserine phosphatase resulting in the release of a phosphate and an L-serine L-serine is then metabolized by being dehydrated through either a L-serine dehydratase 2 or a L-serine dehydratase 1 resulting in the release of a water molecule, a hydrogen ion and a 2-aminoacrylic acid. The latter compound is an isomer of a 2-iminopropanoate which reacts spontaneously with a water molecule and a hydrogen ion resulting in the release of Ammonium and pyruvic acid. Pyruvic acid then interacts with a coenzyme A through a NAD driven pyruvate dehydrogenase complex resulting in the release of a NADH, a carbon dioxide and an acetyl-CoA.